Pathway: Bacterial secretion system - Nocardioides sp. Arc9.136
KEGG pathway nocr03070
Organism: Nocardioides sp. Arc9.136 (Prokaryotes > Bacteria > Actinomycetota > Nocardioides)
Projected from a reference pathway through KEGG orthologs, so not all of it need apply to this organism.
Only part of this genome's gene assignments is listed here.
Class: Environmental Information Processing > Membrane transport

Gram-negative bacteria secrete a wide range of proteins whose functions include biogenesis of organelles, such as pilli and flagella, nutrient acquisition, virulence, and efflux of drugs and other toxins. Six distinct secretion systems have been shown to mediate protein export through the inner and outer membranes of Gram-negative bacteria. These pathways are highly conserved throughout the Gram-negative bacterial species. In Gram-positive bacteria, secreted proteins are commonly translocated across the single membrane by the Sec pathway or the two-arginine (Tat) pathway.

Genes:
secA (OSR43_16110): preprotein translocase subunit SecA [K03070; EC 7.4.2.8]
secE (OSR43_03310): preprotein translocase subunit SecE [K03073]
secF (OSR43_12400): preprotein translocase subunit SecF [K03074]
secG (OSR43_09870): preprotein translocase subunit SecG [K03075]
secY (OSR43_17730): preprotein translocase subunit SecY [K03076]
ffh (OSR43_07265): signal recognition particle subunit SRP54 [K03106; EC 3.6.5.4]
ftsY (OSR43_07230): fused signal recognition particle receptor [K03110]
tatA (OSR43_10480): sec-independent protein translocase protein TatA [K03116]
tatC (OSR43_10485): sec-independent protein translocase protein TatC [K03118]
yajC (OSR43_12410): preprotein translocase subunit YajC [K03210]
yidC (OSR43_21305): YidC/Oxa1 family membrane protein insertase [K03217]
